Nucleotide excision repair - Candidatus Bathyarchaeota archaeon BA1
KEGG pathway barc03420
Organism: Candidatus Bathyarchaeota archaeon BA1 (Prokaryotes > Archaea > Bathyarchaeota > unclassified Bathyarchaeota)
The steps and any description are KEGG's general ones. This genome's genes are matched to them by orthology.
Only part of this genome's gene assignments is listed here.
Class: Genetic Information Processing > Replication and repair

## Genes
rpoH (AOA65_1693): DNA-directed RNA polymerases I, II, and III subunit RPABC1 [K03013]
pcn (AOA65_2300): proliferating cell nuclear antigen [K04802]
rpa_2 (AOA65_2386): replication factor A1 [K07466]
lig_1 (AOA65_0724): DNA ligase [K10747; EC 6.5.1.1, 6.5.1.6, 6.5.1.7]
lig_2 (AOA65_0957): DNA ligase [K10747; EC 6.5.1.1, 6.5.1.6, 6.5.1.7]
AOA65_2284: ATP-dependent DNA helicase [K10844; EC 5.6.2.3]
